Phospholipid Biosynthesis CL(15:0cycw5/16:1(9Z)/19:0cycw7/15:0cycw5) (SMP0121467, PW122775)

Organism: Pseudomonas aeruginosa
Category: Metabolic
Propagated by homology from PW001139

Description:
Phospholipids are membrane components in P. aeruginosa. All phospholipids contain sn-glycerol-3-phosphate esterified with fatty acids at the sn-1 and sn-2 positions. The reaction starts from a glycerone phosphate (dihydroxyacetone phosphate) produced in glycolysis. The glycerone phosphate is transformed into an sn-glycerol 3-phosphate (glycerol 3 phosphate) by NADPH-driven glycerol-3-phosphate dehydrogenase. sn-Glycerol 3-phosphate is transformed to a 1-acyl-sn-glycerol 3-phosphate (lysophosphatidic acid). This can be achieved by an sn-glycerol-3-phosphate acyltransferase that interacts either with a long-chain acyl-CoA or with an acyl-[acp]. The 1-acyl-sn-glycerol 3-phosphate is transformed into a 1,2-diacyl-sn-glycerol 3-phosphate (phosphatidic acid) through a 1-acylglycerol-3-phosphate O-acyltransferase. This compound is then converted into a CPD-diacylglycerol through a CTP phosphatidate cytididyltransferase. CPD-diacylglycerol can be transformed either into an L-1-phosphatidylserine or an L-1-phosphatidylglycerol-phosphate through a phosphatidylserine synthase or a phosphatidylglycerophosphate synthase, respectively. The L-1-phosphatidylserine transforms into L-1-phosphatidylethanolamine through a phosphatidylserine decarboxylase. On the other hand, L-1-phosphatidylglycerol-phosphate gets transformed into an L-1-phosphatidyl-glycerol through a phosphatidylglycerophosphatase. These 2 products combine to produce a cardiolipin and an ethanolamine. The L-1 phosphatidyl-glycerol can also interact with cardiolipin synthase resulting in a glycerol and a cardiolipin.

Proteins:
Cardiolipin synthase A (clsA, B7V5T6); acyl-[acp]; Phosphatidylserine decarboxylase proenzyme (psd, A6VD70); Glycerol-3-phosphate acyltransferase (plsB, B7V2U0)

Metabolites:
9,10-Methylenetetradecanoyl-CoA; CDP-DG(15:0cycw5/16:1(9Z)); CDP-DG(19:0cycw7/15:0cycw5); CL(15:0cycw5/16:1(9Z)/19:0cycw7/15:0cycw5); Carbon dioxide; Coenzyme A; Cytidine monophosphate; Cytidine triphosphate; Dihydroxyacetone phosphate; Ethanolamine; Glycerol; Glycerol 3-phosphate; Hydrogen Ion; L-Serine; LPA(15:0cycw5/0:0); NADP; NADPH; PA(15:0cycw5/16:1(9Z)); PE(15:0cycw5/16:1(9Z)); PG(15:0cycw5/16:1(9Z)); PG(19:0cycw7/15:0cycw5); PGP(19:0cycw7/15:0cycw5); PS(15:0cycw5/16:1(9Z)); Palmitoleyl-CoA; Phosphate; Pyrophosphate; Water; a holo-[acyl-carrier protein]

Reactions and transport:
1. Dihydroxyacetone phosphate + Hydrogen Ion + NADPH => NADP + Glycerol 3-phosphate; catalyst: glycerol-3-phosphate dehydrogenase (aerobic); EC 1.1.1.94
2. Glycerol 3-phosphate + 9,10-Methylenetetradecanoyl-CoA => Coenzyme A + LPA(15:0cycw5/0:0); catalyst: Glycerol-3-phosphate acyltransferase (plsB)
3. LPA(15:0cycw5/0:0) + acyl-[acp] => a holo-[acyl-carrier protein] + PA(15:0cycw5/16:1(9Z)); EC 2.3.1.51
4. Cytidine triphosphate + Hydrogen Ion + PA(15:0cycw5/16:1(9Z)) => CDP-DG(15:0cycw5/16:1(9Z)) + Pyrophosphate
5. L-Serine + CDP-DG(15:0cycw5/16:1(9Z)) => Cytidine monophosphate + Hydrogen Ion + PS(15:0cycw5/16:1(9Z))
6. Hydrogen Ion + PS(15:0cycw5/16:1(9Z)) => Carbon dioxide + PE(15:0cycw5/16:1(9Z)); catalyst: Phosphatidylserine decarboxylase proenzyme (psd)
7. LPA(15:0cycw5/0:0) + Palmitoleyl-CoA => Coenzyme A + PA(15:0cycw5/16:1(9Z))
8. acyl-[acp] + Glycerol 3-phosphate => a holo-[acyl-carrier protein] + LPA(15:0cycw5/0:0); catalyst: Glycerol-3-phosphate acyltransferase (plsB); EC 2.3.1.15
9. CDP-DG(19:0cycw7/15:0cycw5) + Glycerol 3-phosphate => Cytidine monophosphate + Hydrogen Ion + PGP(19:0cycw7/15:0cycw5); EC 2.7.8.5
10. Water + PGP(19:0cycw7/15:0cycw5) => PG(19:0cycw7/15:0cycw5) + Phosphate; catalyst: phosphatidylglycerophosphatase
11. PG(19:0cycw7/15:0cycw5) + PG(15:0cycw5/16:1(9Z)) => Glycerol + CL(15:0cycw5/16:1(9Z)/19:0cycw7/15:0cycw5); catalyst: cardiolipin synthase (clsA); EC 2.7.8.-
12. PG(19:0cycw7/15:0cycw5) + PE(15:0cycw5/16:1(9Z)) => Ethanolamine + CL(15:0cycw5/16:1(9Z)/19:0cycw7/15:0cycw5)

Linked pathways:
Glycolysis and Pyruvate Dehydrogenase (SMP0000807) via Dihydroxyacetone phosphate